Degradation of aromatic compounds - Brenneria izadpanahii
KEGG pathway biz01220
Organism: Brenneria izadpanahii (Prokaryotes > Bacteria > Enterobacteria > Brenneria)
Projected from a reference pathway through KEGG orthologs, so not all of it need apply to this organism.
Class: Pathway map

Microorganisms are known to be capable of degrading diverse chemical substances including man-made chemicals in the environment that are mostly aromatic compounds. This diagram illustrates combination patterns of reaction modules for biodegradation of aromatic compounds, consisting of three main types of ring dihydroxylation modules, followed by meta- or ortho-cleavage modules, together with an optional preprocessing module for converting methyl group to carboxyl group on the aromatic ring.

Reactions:
  2-Hydroxymuconate <=> gamma-Oxalocrotonate (R03966, EC 5.3.2.6). Catalysed by 4-oxalocrotonate tautomerase: HC231_22860.
  Acetaldehyde => Acetyl-CoA. Acetaldehyde + CoA + NAD+ <=> Acetyl-CoA + NADH + H+ (R00228, EC 1.2.1.10). Catalysed by acetaldehyde dehydrogenase / alcohol dehydrogenase: adhE (HC231_03460), adhE (HC231_10685).
  2-Hydroxy-5-methyl-cis,cis-muconate <=> 2-Oxo-5-methyl-cis-muconate (R05389, EC 5.3.2.6). Catalysed by 4-oxalocrotonate tautomerase: HC231_22860.
  3-Carboxy-cis,cis-muconate => 2-Carboxy-2,5-dihydro-5-oxofuran-2-acetate. 2-Carboxy-2,5-dihydro-5-oxofuran-2-acetate <=> 3-Carboxy-cis,cis-muconate (R03307, EC 5.5.1.2). Catalysed by 3-carboxy-cis,cis-muconate cycloisomerase: HC231_00640.
  Phenol => 4-Hydroxybenzoate. 4-Hydroxybenzoate <=> Phenol + CO2 (R01238, EC 4.1.1.61). Catalysed by vanillate/4-hydroxybenzoate decarboxylase subunit C: HC231_12405; flavin prenyltransferase: HC231_07120, HC231_12250, HC231_12400; vanillate/4-hydroxybenzoate decarboxylase subunit D: HC231_12410.
  1-Hydroxymethylnaphthalene => 1-Naphthaldehyde. 1-Hydroxymethylnaphthalene + NAD+ <=> 1-Naphthaldehyde + NADH + H+ (R06917, EC 1.1.1.1). Catalysed by alcohol dehydrogenase: fucO (HC231_02475); S-(hydroxymethyl)glutathione dehydrogenase / alcohol dehydrogenase: HC231_08925; acetaldehyde dehydrogenase / alcohol dehydrogenase: adhE.
  (2-Naphthyl)methanol => 2-Naphthaldehyde. (2-Naphthyl)methanol + NAD+ <=> 2-Naphthaldehyde + NADH + H+ (R06927, EC 1.1.1.1). Catalysed by alcohol dehydrogenase: fucO; S-(hydroxymethyl)glutathione dehydrogenase / alcohol dehydrogenase: HC231_08925; acetaldehyde dehydrogenase / alcohol dehydrogenase: adhE.
